# Cardiolipin Biosynthesis CL(10:0/i-18:0/24:0/i-24:0) (SMP0605578)

Organism: Rattus norvegicus
Category: Metabolite Pathway / Metabolic
Propagated by homology from SMP0182128

## Description
Cardiolipin (CL) is an important component of the inner mitochondrial membrane where it constitutes about 20% of the total lipid composition. It is essential for the optimal function of numerous enzymes that are involved in mitochondrial energy metabolism (Wikipedia). Cardiolipin biosynthesis occurs mainly in the mitochondria, but there also exists an alternative synthesis route for CDP-diacylglycerol that takes place in the endoplasmic reticulum. This second route may supplement this pathway. All membrane-localized enzymes are coloured dark green in the image. First, dihydroxyacetone phosphate (or glycerone phosphate) from glycolysis is used by the cytosolic enzyme glycerol-3-phosphate dehydrogenase [NAD(+)] to synthesize sn-glycerol 3-phosphate. Second, the mitochondrial outer membrane enzyme glycerol-3-phosphate acyltransferase esterifies an acyl-group to the sn-1 position of sn-glycerol 3-phosphate to form 1-acyl-sn-glycerol 3-phosphate (lysophosphatidic acid or LPA). Third, the enzyme 1-acyl-sn-glycerol-3-phosphate acyltransferase converts LPA into phosphatidic acid (PA or 1,2-diacyl-sn-glycerol 3-phosphate) by esterifying an acyl-group to the sn-2 position of the glycerol backbone. PA is then transferred to the inner mitochondrial membrane to continue cardiolipin synthesis. Fourth, magnesium-dependent phosphatidate cytidylyltransferase catalyzes the conversion of PA into CDP-diacylglycerol. Fifth, CDP-diacylglycerol--glycerol-3-phosphate 3-phosphatidyltransferase synthesizes phosphatidylglycerophosphate (PGP). Sixth, phosphatidylglycerophosphatase and protein-tyrosine phosphatase dephosphorylates PGP to form phosphatidylglycerol (PG). Last, cardiolipin synthase catalyzes the synthesis of cardiolipin by transferring a phosphatidyl group from a second CDP-diacylglycerol to PG. It requires a divalent metal cation cofactor.

## References
PMID 15057822, PMID 22673903, PMID 15489334, PMID 15632090